CoA synthesis in Enterococcus faecium TX1330
Subsystem of AGORA 1.03 Enterococcus faecium TX1330, a genome-scale metabolic model of Enterococcus faecium TX1330. It holds 8 reactions and 7 genes.

1. acyl-carrier protein synthase, EC 2.7.8.7
   apoprotein + CoA => acyl carrier protein + H+ + adenosine 3,5-bismonophosphate(4-)  (cytosol)
   Genes: 525279.3.peg.1214

2. 2 dehydropantoate 2 reductase
   2-Dehydropantoate + H+ + NADPH <=> NADP+ + (R)-Pantoate  (cytosol)
   Genes: 525279.3.peg.884

3. Pantothenate Kinase, EC 2.7.1.33
   ATP + (R)-Pantothenate => D-4-Phosphopantothenate + ADP + H+  (cytosol)
   Genes: 525279.3.peg.1522

4. Phosphopantothenate-Cysteine Ligase, EC 6.3.2, 6.3.2.5
   D-4-Phosphopantothenate + ATP + L-cysteine => N-((R)-4-Phosphopantothenoyl)-L-cysteine + AMP + H+ + Diphosphate  (cytosol)
   Genes: 525279.3.peg.843

5. Phosphopantothenoylcysteine Decarboxylase, EC 4.1.1.36
   N-((R)-4-Phosphopantothenoyl)-L-cysteine + H+ => CO2 + Pantetheine 4-phosphate  (cytosol)
   Genes: 525279.3.peg.843 and 525279.3.peg.844

6. Phosphopantetheine Adenylyltransferase (Ec 2.7.7.3)
   ATP + H+ + Pantetheine 4-phosphate => Dephospho-CoA + Diphosphate  (cytosol)
   Genes: 525279.3.peg.27

7. Dephospho Coenzyme A Kinase, EC 2.7.1.24
   ATP + Dephospho-CoA => ADP + CoA + H+  (cytosol)
   Genes: 525279.3.peg.336

8. (R)-4-Phosphopantothenate:L-Cysteine Ligase Ec:6.3.2.5
   D-4-Phosphopantothenate + CTP + L-cysteine => N-((R)-4-Phosphopantothenoyl)-L-cysteine + CMP + H+ + Diphosphate  (cytosol)
   Genes: 525279.3.peg.843